pyrimidine deoxyribonucleotide phosphorylation in Pseudomonas putida KT2440
Subsystem of RA8 (SystemsBioinformatics/pub-data), a genome-scale metabolic model of Pseudomonas putida KT2440. It holds 3 reactions and 2 genes.

reaction | equation | compartment | EC | gene rule | PMID
DTDPKIN-RXN: dTDP kinase | ATP + dTDP => ADP + dTTP | system | 2.7.4.6 | PP_0849 | -
RXN-7913: dCMP kinase | ATP + dCMP => ADP + dCDP | system | 2.7.4.25, 2.7.4.14, 2.7.4.13 | PP_1771 | -
DCDPKIN-RXN: dCDP kinase | ATP + dCDP => ADP + dCTP | system | 2.7.4.6 | PP_0849 | -